AGORA2 Parabacteroides sp HGS0025: Thiamine metabolism
Organism: Parabacteroides sp HGS0025
7 reactions and 6 genes.
Reactions are grouped by the subsystem they have in other AGORA2 strains.

reaction | equation | compartment | EC | gene rule | PMID
4-amino-2-methyl-5-phosphomethylpyrimidine synthetase | 5-amino-1-(5-phospho-D-ribosyl)imidazole + H2O + NAD+ → 4-Amino-2-methyl-5-phosphomethylpyrimidine + 2 Formate + 3 H+ + NADH | cytoplasm | - | HMPREF1212_RS11135 | -
phosphomethylpyrimidine kinase | 4-Amino-2-methyl-5-phosphomethylpyrimidine + ATP → 2-Methyl-4-amino-5-hydroxymethylpyrimidine diphosphate + ADP | cytoplasm | 2.7.4.7 | HMPREF1212_RS11120 | -
thiamine-phosphate diphosphorylase | 2-Methyl-4-amino-5-hydroxymethylpyrimidine diphosphate + 4-Methyl-5-(2-phosphoethyl)-thiazole + H+ → Diphosphate + Thiamin monophosphate | cytoplasm | 2.5.1.3 | HMPREF1212_RS11125 or HMPREF1212_RS11130 | -
thiamine-phosphate kinase | ATP + Thiamin monophosphate → ADP + Thiamine diphosphate | cytoplasm | 2.7.4.16 | HMPREF1212_RS25625 | -
4-amino-2-methyl-5-phosphomethylpyrimidine synthetase | 5-amino-1-(5-phospho-D-ribosyl)imidazole + S-Adenosyl-L-methionine → 4-Amino-2-methyl-5-phosphomethylpyrimidine + carbon monoxide + 5-Deoxyadenosine + Formate + 2 H+ + L-methionine | cytoplasm | - | HMPREF1212_RS11135 | -
hydroxymethylpyrimidine kinase (ATP) | 4-Amino-5-hydroxymethyl-2-methylpyrimidine + ATP → 4-Amino-2-methyl-5-phosphomethylpyrimidine + ADP + H+ | cytoplasm | 2.7.1.49 | HMPREF1212_RS11120 | -
Thiamin Pyrophosphokinase (Ec 2.7.6.2) | ATP + Thiamin → AMP + H+ + Thiamine diphosphate | cytoplasm | 2.7.6.2 | HMPREF1212_RS01390 | -